# Cardiolipin Biosynthesis CL(10:0/a-15:0/i-15:0/i-17:0) (SMP0601768)

Organism: Rattus norvegicus
Category: Metabolite Pathway / Metabolic
Propagated by homology from SMP0179791

## Description
Cardiolipin (CL) is an important component of the inner mitochondrial membrane where it constitutes about 20% of the total lipid composition. It is essential for the optimal function of numerous enzymes that are involved in mitochondrial energy metabolism (Wikipedia). Cardiolipin biosynthesis occurs mainly in the mitochondria, but there also exists an alternative synthesis route for CDP-diacylglycerol that takes place in the endoplasmic reticulum. This second route may supplement this pathway. All membrane-localized enzymes are coloured dark green in the image. First, dihydroxyacetone phosphate (or glycerone phosphate) from glycolysis is used by the cytosolic enzyme glycerol-3-phosphate dehydrogenase [NAD(+)] to synthesize sn-glycerol 3-phosphate. Second, the mitochondrial outer membrane enzyme glycerol-3-phosphate acyltransferase esterifies an acyl-group to the sn-1 position of sn-glycerol 3-phosphate to form 1-acyl-sn-glycerol 3-phosphate (lysophosphatidic acid or LPA). Third, the enzyme 1-acyl-sn-glycerol-3-phosphate acyltransferase converts LPA into phosphatidic acid (PA or 1,2-diacyl-sn-glycerol 3-phosphate) by esterifying an acyl-group to the sn-2 position of the glycerol backbone. PA is then transferred to the inner mitochondrial membrane to continue cardiolipin synthesis. Fourth, magnesium-dependent phosphatidate cytidylyltransferase catalyzes the conversion of PA into CDP-diacylglycerol. Fifth, CDP-diacylglycerol--glycerol-3-phosphate 3-phosphatidyltransferase synthesizes phosphatidylglycerophosphate (PGP). Sixth, phosphatidylglycerophosphatase and protein-tyrosine phosphatase dephosphorylates PGP to form phosphatidylglycerol (PG). Last, cardiolipin synthase catalyzes the synthesis of cardiolipin by transferring a phosphatidyl group from a second CDP-diacylglycerol to PG. It requires a divalent metal cation cofactor.

## References
PMID 15057822, PMID 22673903, PMID 15489334, PMID 15632090